One subsystem of BL7 (wtscott31/megasphaera-mjr8396c-gem), a genome-scale metabolic model of an organism or community that the file does not name: 4 reactions and 3 genes.

- 2-Oxoglutarate + L-Leucine <=> L-Glutamate + 4MOP in the cytosol. L-Leucine:2-oxoglutarate aminotransferase (EC 2.6.1.42), encoded by APHX01000037_1_33. KEGG R01090; MetaNetX MNXR96229.
- 2-Oxoglutarate + L-Valine <=> L-Glutamate + 3-Methyl-2-oxobutanoate in the cytosol. L-Valine:2-oxoglutarate aminotransferase (EC 2.6.1.42), encoded by APHX01000037_1_33. KEGG R01214; MetaNetX MNXR96230.
- 2-Oxoglutarate + L-Isoleucine <=> L-Glutamate + 3MOP in the cytosol. L-Isoleucine:2-oxoglutarate aminotransferase (EC 2.6.1.42), encoded by APHX01000037_1_33. KEGG R02199; MetaNetX MNXR96228.
- (2R)-2-hydroxy-4-methylpentanoyl-CoA(4-) => H2O + 4-methylpent-2-enoyl-CoA in the cytosol. (R)-2-hydroxyisocaproyl-CoA dehydratase (EC 4.2.1.157), encoded by APHX01000004_1_63 and APHX01000004_1_64.

Genes: APHX01000037_1_33, APHX01000004_1_63, APHX01000004_1_64

Subsystem: L-leucine degradation IV (Stickland reaction)